# Cardiolipin Biosynthesis CL(10:0/11:0/15:0/23:0) (SMP0176001, PW177693)

Organism: Homo sapiens
Category: Metabolic

## Summary
Cardiolipin (CL) is an important component of the inner mitochondrial membrane where it constitutes about 20% of the total lipid composition. It is essential for the optimal function of numerous enzymes that are involved in mitochondrial energy metabolism (Wikipedia). Cardiolipin biosynthesis occurs mainly in the mitochondria, but there also exists an alternative synthesis route for CDP-diacylglycerol that takes place in the endoplasmic reticulum. This second route may supplement this pathway. All membrane-localized enzymes are coloured dark green in the image. First, dihydroxyacetone phosphate (or glycerone phosphate) from glycolysis is used by the cytosolic enzyme glycerol-3-phosphate dehydrogenase [NAD(+)] to synthesize sn-glycerol 3-phosphate. Second, the mitochondrial outer membrane enzyme glycerol-3-phosphate acyltransferase esterifies an acyl-group to the sn-1 position of sn-glycerol 3-phosphate to form 1-acyl-sn-glycerol 3-phosphate (lysophosphatidic acid or LPA). Third, the enzyme 1-acyl-sn-glycerol-3-phosphate acyltransferase converts LPA into phosphatidic acid (PA or 1,2-diacyl-sn-glycerol 3-phosphate) by esterifying an acyl-group to the sn-2 position of the glycerol backbone. PA is then transferred to the inner mitochondrial membrane to continue cardiolipin synthesis. Fourth, magnesium-dependent phosphatidate cytidylyltransferase catalyzes the conversion of PA into CDP-diacylglycerol. Fifth, CDP-diacylglycerol--glycerol-3-phosphate 3-phosphatidyltransferase synthesizes phosphatidylglycerophosphate (PGP). Sixth, phosphatidylglycerophosphatase and protein-tyrosine phosphatase dephosphorylates PGP to form phosphatidylglycerol (PG). Last, cardiolipin synthase catalyzes the synthesis of cardiolipin by transferring a phosphatidyl group from a second CDP-diacylglycerol to PG. It requires a divalent metal cation cofactor.

## Reactions among these elements
1. Dihydroxyacetone phosphate + NADH => Glycerol 3-phosphate + NAD; enzyme: Glycerol-3-phosphate dehydrogenase [NAD(+)], cytoplasmic (GPD1)
2. Decanoyl-CoA + Glycerol 3-phosphate => Coenzyme A + LysoPA(10:0/0:0); enzyme: Glycerol-3-phosphate acyltransferase (GPAM), glycerol-3-phosphate acyltransferase

## Proteins
Glycerol-3-phosphate dehydrogenase [NAD(+)], cytoplasmic (GPD1, P21695); 1-Acyl-sn-glycerol-3-phosphate acyltransferase epsilon (AGPAT5, Q9NUQ2); Phosphatidate cytidylyltransferase 2 (CDS2, O95674); CDP-diacylglycerol--glycerol-3-phosphate 3-phosphatidyltransferase, mitochondrial (PGS1, Q32NB8); Phosphatidylglycerophosphatase and protein-tyrosine phosphatase 1 (PTPMT1, Q8WUK0); Cardiolipin synthase (CRLS1, Q9UJA2); Glycerol-3-phosphate acyltransferase

## Genes in the diagram
GPAM

## Metabolites
Coenzyme A; Cytidine monophosphate; Cytidine triphosphate; Decanoyl-CoA; Dihydroxyacetone phosphate; Glycerol 3-phosphate; Hydrogen Ion; LysoPA(10:0/0:0); NAD; NADH; PG(16:0/16:0); Phosphate; Pyrophosphate; Undecanoyl-CoA; Water

## References
PMID 16678169, PMID 21173190, PMID 22409430, PMID 18238778, PMID 16460752, PMID 24549054, PMID 7772607, PMID 14702039, PMID 17974005